A KEGG organism pathway
Organism: Hibiscus syriacus (Rose-of-Sharon) (Eukaryotes > Plants > Eudicots > Mallow family) (part 12 of 14)
The steps and any description are KEGG's general ones. This genome's genes are matched to them by orthology.

## Further reactions
  L-Glutamate 5-semialdehyde <=> L-Glutamate. L-Glutamate 5-semialdehyde + NAD+ + H2O <=> L-Glutamate + NADH + H+ (R00245, EC 1.2.1.88). Catalysed by 1-pyrroline-5-carboxylate dehydrogenase: 120158830, 120177792.
  3'-Phosphoadenylyl sulfate <=> Adenylyl sulfate. 3'-Phosphoadenylyl sulfate + H2O <=> Adenylyl sulfate + Orthophosphate (R00508, EC 3.1.3.7). Catalysed by 3'(2'), 5'-bisphosphate nucleotidase: 120127842, 120137043, 120151912, 120164989, 120194672, 120217796; 3'(2'), 5'-bisphosphate nucleotidase / inositol polyphosphate 1-phosphatase: 120140200, 120166767, 120175251.
  alpha-D-Galactose 1-phosphate <=> UDP-alpha-D-galactose. UTP + alpha-D-Galactose 1-phosphate <=> Diphosphate + UDP-alpha-D-galactose (R00502, EC 2.7.7.64). Catalysed by UDP-sugar pyrophosphorylase: 120207178.
  UDP-L-arabinose <=> UDP-L-arabinofuranose (R09009, EC 5.4.99.30). Catalysed by reversibly glycosylated polypeptide / UDP-arabinopyranose mutase: 120113975, 120119716, 120123370, 120132570, 120133465, 120135832, 120140693, 120151678, 120151989, 120155065, 120160348, 120161373, 120162269, 120170541, 120177675, 120190023, 120201567, 120206929, 120215948.
  Arabinan <=> L-Arabinose. Arabinan + H2O <=> Arabinan + L-Arabinose (R01762, EC 3.2.1.55). Catalysed by alpha-L-arabinofuranosidase: 120135501, 120155599, 120155679.
  UDP-D-galacturonate <=> Pectin. n UDP-D-galacturonate <=> n UDP + Pectin (R05191, EC 2.4.1.43). Catalysed by alpha-1,4-galacturonosyltransferase: 120119966, 120120988, 120128120, 120129194, 120130573, 120130934, 120134993, 120136097, 120136102, 120137224, 120138817, 120140691, 120144819, 120146962, 120150801, 120151788, 120152405, 120153814, 120158246, 120161155, 120161335, 120161363, 120163953, 120165931, 120171209, 120174434, 120181323, 120183067, 120183148, 120184054, 120188416, 120188703, 120190651, 120190773, 120198689, 120200214, 120216122.
  Lactose <=> alpha-D-Glucose + D-Galactose. Lactose + H2O <=> alpha-D-Glucose + D-Galactose (R01678, EC 3.2.1.23). Catalysed by beta-galactosidase: 120147185, 120196108; beta-galactosidase: 120190373, 120195115.
  UDP-alpha-D-galactose <=> alpha-D-Galactosyl-(1->3)-1D-myo-inositol. UDP-alpha-D-galactose + myo-Inositol <=> UDP + alpha-D-Galactosyl-(1->3)-1D-myo-inositol (R01192, EC 2.4.1.123). Catalysed by inositol 3-alpha-galactosyltransferase: 120117719, 120123441, 120124704, 120128709, 120129046, 120133011, 120134810, 120136698, 120158313, 120158903, 120158904, 120162522, 120165314, 120202536, 120205532, 120206197.
  alpha-D-Galactosyl-(1->3)-1D-myo-inositol <=> Raffinose. alpha-D-Galactosyl-(1->3)-1D-myo-inositol + Sucrose <=> myo-Inositol + Raffinose (R02411, EC 2.4.1.82). Catalysed by raffinose synthase: 120116789, 120121412, 120128910, 120138544, 120150498, 120202131, 120208693, 120211931.
  Raffinose <=> Sucrose. Raffinose + H2O <=> D-Galactose + Sucrose (R01103, EC 3.2.1.22). Catalysed by alpha-galactosidase: 120136887, 120149580, 120150788, 120178429, 120186546, 120188411, 120209578, 120210532.
  Raffinose <=> Melibiose. Raffinose + H2O <=> Melibiose + D-Fructose (R02410, EC 3.2.1.26). Catalysed by beta-fructofuranosidase: 120114289, 120117229, 120141313, 120143077, 120146609, 120155030, 120155322, 120163174, 120165111, 120167482, 120175070, 120175074, 120175850, 120181076, 120187160, 120191769, 120193259, 120193484, 120193764, 120200836, 120210261, 120217784; beta-fructofuranosidase: 120116791, 120117716, 120118746, 120121135, 120124702, 120129031, 120134354, 120142180, 120157580, 120162378, 120180592, 120184803, 120187954, 120195668, 120201578, 120208786.
  Melibiose <=> D-Glucose. Melibiose + H2O <=> D-Galactose + D-Glucose (R01101, EC 3.2.1.22). Catalysed by alpha-galactosidase: 120136887, 120149580, 120150788, 120178429, 120186546, 120188411, 120209578, 120210532.
  Raffinose <=> Stachyose. alpha-D-Galactosyl-(1->3)-1D-myo-inositol + Raffinose <=> myo-Inositol + Stachyose (R03418, EC 2.4.1.67). Catalysed by stachyose synthetase: 120127231.
  Stachyose <=> D-Gal alpha 1->6D-Gal alpha 1->6D-Glucose. Stachyose + H2O <=> D-Gal alpha 1->6D-Gal alpha 1->6D-Glucose + D-Fructose (R03635, EC 3.2.1.26). Catalysed by beta-fructofuranosidase: 120114289, 120117229, 120141313, 120143077, 120146609, 120155030, 120155322, 120163174, 120165111, 120167482, 120175070, 120175074, 120175850, 120181076, 120187160, 120191769, 120193259, 120193484, 120193764, 120200836, 120210261, 120217784; beta-fructofuranosidase: 120116791, 120117716, 120118746, 120121135, 120124702, 120129031, 120134354, 120142180, 120157580, 120162378, 120180592, 120184803, 120187954, 120195668, 120201578, 120208786.
  D-Gal alpha 1->6D-Gal alpha 1->6D-Glucose <=> D-Galactose. D-Gal alpha 1->6D-Gal alpha 1->6D-Glucose + H2O <=> D-Galactose + Melibiose (R05549, EC 3.2.1.22). Catalysed by alpha-galactosidase: 120136887, 120149580, 120150788, 120178429, 120186546, 120188411, 120209578, 120210532.
  Raffinose <=> Stachyose. Stachyose + H2O <=> Raffinose + D-Galactose (R03634, EC 3.2.1.22). Catalysed by alpha-galactosidase: 120136887, 120149580, 120150788, 120178429, 120186546, 120188411, 120209578, 120210532.
  1-Alkyl-2-acylglycerol <=> 1-Alkyl-2-acylglycerophosphoethanolamine. CDP-ethanolamine + 1-Alkyl-2-acylglycerol <=> CMP + 1-Alkyl-2-acylglycerophosphoethanolamine (R06364, EC 2.7.8.1). Catalysed by ethanolaminephosphotransferase: 120118246, 120150486, 120183275, 120184310, 120197147, 120197508.
  sn-Glycerol 3-phosphate <=> Glycerol. sn-Glycerol 3-phosphate + H2O <=> Glycerol + Orthophosphate (R00841, EC 3.1.3.21). Catalysed by (DL)-glycerol-3-phosphatase: 120157016, 120182151.
  sn-Glycerol 3-phosphate <=> Glycerone phosphate. sn-Glycerol 3-phosphate + NAD+ <=> Glycerone phosphate + NADH + H+ (R00842, EC 1.1.1.8). Catalysed by glycerol-3-phosphate dehydrogenase (NAD+): 120123620, 120144307, 120146994, 120147516, 120204185, 120212274, 120217564, 120217927.
  sn-Glycerol 3-phosphate <=> Glycerol. ATP + Glycerol <=> ADP + sn-Glycerol 3-phosphate (R00847, EC 2.7.1.30). Catalysed by glycerol kinase: 120178452, 120195777.
  sn-Glycerol 3-phosphate <=> Glycerone phosphate. sn-Glycerol 3-phosphate + FAD <=> Glycerone phosphate + FADH2 (R00848, EC 1.1.5.3). Catalysed by glycerol-3-phosphate dehydrogenase: 120175018, 120217948.
  2-Acetyl-1-alkyl-sn-glycero-3-phosphocholine <=> 1-Organyl-2-lyso-sn-glycero-3-phosphocholine. Acetyl-CoA + 1-Organyl-2-lyso-sn-glycero-3-phosphocholine <=> CoA + 2-Acetyl-1-alkyl-sn-glycero-3-phosphocholine (R03437, EC 2.3.1.67). Catalysed by lysophosphatidylcholine acyltransferase / lyso-PAF acetyltransferase: 120126362, 120136099, 120155544, 120160848, 120198262, 120206031, 120207224; lysophospholipid acyltransferase: 120119589, 120146739, 120146907, 120152904, 120191236, 120195802, 120205386.
  1-Organyl-2-lyso-sn-glycero-3-phosphocholine <=> 1-Radyl-2-acyl-sn-glycero-3-phosphocholine. Acyl-CoA + 1-Organyl-2-lyso-sn-glycero-3-phosphocholine <=> CoA + 1-Radyl-2-acyl-sn-glycero-3-phosphocholine (R03438, EC 2.3.1.23). Catalysed by lysophosphatidylcholine acyltransferase / lyso-PAF acetyltransferase: 120126362, 120136099, 120155544, 120160848, 120198262, 120206031, 120207224.
  1-Organyl-2-lyso-sn-glycero-3-phosphocholine <=> 1-Radyl-2-acyl-sn-glycero-3-phosphocholine. 1-Radyl-2-acyl-sn-glycero-3-phosphocholine + H2O <=> 1-Organyl-2-lyso-sn-glycero-3-phosphocholine + Carboxylate (R07387, EC 3.1.1.4). Catalysed by secretory phospholipase A2: 120175615, 120182194, 120219081; TAG lipase / steryl ester hydrolase / phospholipase A2 / LPA acyltransferase: 120113841, 120153911, 120185477.
  1,2-Diacyl-sn-glycerol <=> Phosphatidate. ATP + 1,2-Diacyl-sn-glycerol <=> ADP + Phosphatidate (R02240, EC 2.7.1.107). Catalysed by diacylglycerol kinase (ATP): 120116532, 120117569, 120134631, 120149675, 120149831, 120149832, 120161235, 120161999, 120162788, 120163650, 120174071, 120177574, 120179462, 120184896, 120202127.
  1,2-Diacyl-3-beta-D-galactosyl-sn-glycerol <=> 1,2-Diacyl-sn-glycerol. UDP-alpha-D-galactose + 1,2-Diacyl-sn-glycerol <=> UDP + 1,2-Diacyl-3-beta-D-galactosyl-sn-glycerol (R02691, EC 2.4.1.46). Catalysed by 1,2-diacylglycerol 3-beta-galactosyltransferase: 120126550, 120177598, 120197448, 120218989.
  1,2-Diacyl-sn-glycerol <=> Triacylglycerol. Phospholipid + 1,2-Diacyl-sn-glycerol <=> Lysophospholipid + Triacylglycerol (R05333, EC 2.3.1.158). Catalysed by phospholipid:diacylglycerol acyltransferase: 120115067, 120116364, 120129627, 120134614, 120149808, 120151224, 120152562, 120159321, 120217305.
  1,2-Diacyl-3-beta-D-galactosyl-sn-glycerol <=> Digalactosyl-diacylglycerol. 1,2-Diacyl-3-beta-D-galactosyl-sn-glycerol + UDP-alpha-D-galactose <=> Digalactosyl-diacylglycerol + UDP (R04469, EC 2.4.1.241). Catalysed by digalactosyldiacylglycerol synthase: 120126160, 120135522, 120136135, 120200823.
  1,2-Diacyl-3-beta-D-galactosyl-sn-glycerol <=> 1,2-Diacyl-3-O-[beta-D-galactosyl-(1->6)-beta-D-galactosyl]-sn-glycerol. 2 1,2-Diacyl-3-beta-D-galactosyl-sn-glycerol <=> 1,2-Diacyl-3-O-[beta-D-galactosyl-(1->6)-beta-D-galactosyl]-sn-glycerol + 1,2-Diacyl-sn-glycerol (R04472, EC 2.4.1.184). Catalysed by galactolipid galactosyltransferase: 120152580.
  (6E)-8-Hydroxygeraniol <=> (6E)-8-Oxogeranial. (6E)-8-Hydroxygeraniol + 2 NADP+ <=> (6E)-8-Oxogeranial + 2 NADPH + 2 H+ (R08499, EC 1.1.1.324). Catalysed by 8-hydroxygeraniol dehydrogenase: 120125616, 120126736, 120130479, 120138239, 120166901, 120216530.
  delta-Carotene <=> epsilon-Carotene (R07840, EC 5.5.1.18). Catalysed by lycopene epsilon-cyclase: 120131995, 120166545, 120209704.
  3-(Methylthio)propanoate <=> 1,2-Dihydroxy-5-(methylthio)pent-1-en-3-one. 1,2-Dihydroxy-5-(methylthio)pent-1-en-3-one + Oxygen <=> 3-(Methylthio)propanoate + Formate + CO (R07363, EC 1.13.11.53). Catalysed by 1,2-dihydroxy-3-keto-5-methylthiopentene dioxygenase: 120134941, 120164080, 120198722, 120218274.
  Phytic acid <=> 1-Diphosinositol pentakisphosphate. ATP + Phytic acid <=> ADP + 1-Diphosinositol pentakisphosphate (R05799, EC 2.7.4.24). Catalysed by inositol-hexakisphosphate/diphosphoinositol-pentakisphosphate 1-kinase: 120138450, 120177458, 120203317, 120212906.
  5-PP-InsP5 <=> 1D-myo-Inositol 1,5-bis(diphosphate) 2,3,4,6-tetrakisphosphate. ATP + 5-PP-InsP5 <=> ADP + 1D-myo-Inositol 1,5-bis(diphosphate) 2,3,4,6-tetrakisphosphate (R08964, EC 2.7.4.24). Catalysed by inositol-hexakisphosphate/diphosphoinositol-pentakisphosphate 1-kinase: 120138450, 120177458, 120203317, 120212906.
  Pelargonidin <=> Pelargonidin 3-O-glucoside + UDP. Pelargonidin + UDP-glucose <=> Pelargonidin 3-O-glucoside + UDP (R06534, EC 2.4.1.115). Catalysed by anthocyanidin 3-O-glucosyltransferase: 120213540.
  Lactosylceramide <=> Globotriaosylceramide. H2O + Globotriaosylceramide <=> D-Galactose + Lactosylceramide (R05961, EC 3.2.1.22). Catalysed by alpha-galactosidase: 120136887, 120149580, 120150788, 120178429, 120186546, 120188411, 120209578, 120210532.
  Globotriaosylceramide <=> Globoside. H2O + Globoside <=> N-Acetyl-D-galactosamine + Globotriaosylceramide (R05963, EC 3.2.1.52). Catalysed by hexosaminidase: 120153695, 120155016, 120156182, 120185441, 120187327, 120189710, 120206980.
  Globoside <=> IV4-alpha-Gal-Gb4Cer. UDP-D-galactose + Globoside <=> UDP + IV4-alpha-Gal-Gb4Cer (R11376, EC 2.4.1.228). Catalysed by lactosylceramide 4-alpha-galactosyltransferase: 120116033, 120116043, 120127770, 120135665, 120137300, 120137373, 120150946, 120151050, 120170731, 120189331, 120197812, 120202822.
  NORint <=> NOR2 antigen. UDP-D-galactose + NORint <=> UDP + NOR2 antigen (R11377, EC 2.4.1.228). Catalysed by lactosylceramide 4-alpha-galactosyltransferase: 120116033, 120116043, 120127770, 120135665, 120137300, 120137373, 120150946, 120151050, 120170731, 120189331, 120197812, 120202822.
  GM2 <=> GM1. GM1 + H2O <=> GM2 + D-Galactose (R06010, EC 3.2.1.23). Catalysed by beta-galactosidase: 120190373, 120195115.
  GM3 <=> GM2. GM2 + H2O <=> GM3 + N-Acetyl-D-galactosamine (R06004, EC 3.2.1.52). Catalysed by hexosaminidase: 120153695, 120155016, 120156182, 120185441, 120187327, 120189710, 120206980.
  Pectate <=> D-Galacturonate. Pectate + H2O <=> D-Galacturonate + Pectate (R01982, EC 3.2.1.15, 3.2.1.67). Catalysed by polygalacturonase: 120116112, 120123708, 120123709, 120125336, 120125346, 120130172, 120133381, 120136472, 120136775, 120136829, 120138812, 120144335, 120151075, 120152772, 120158039, 120158050, 120165317, 120169870, 120170363, 120179923, 120202900, 120214046, 120217406; galacturan 1,4-alpha-galacturonidase: 120114440, 120115644, 120117141, 120117144, 120117145, 120117146, 120117147, 120117152, 120117154, 120117155, 120117276, 120117278, 120117280, 120117283, 120120090, 120123892, 120123893, 120123894, 120126091, 120127774, 120146063, 120152697, 120158348, 120172075, 120176087, 120185046, 120185086, 120185087, 120191621, 120203024, 120207835, 120207878, 120219563.
  Pectate <=> 4-(4-Deoxy-alpha-D-gluc-4-enuronosyl)-D-galacturonate. Pectate <=> 4-(4-Deoxy-alpha-D-gluc-4-enuronosyl)-D-galacturonate + Pectate (R02361, EC 4.2.2.2). Catalysed by pectate lyase: 120118825, 120119751, 120123230, 120124844, 120130367, 120130437, 120132935, 120133232, 120135004, 120137438, 120140239, 120144300, 120144301, 120146031, 120146197, 120147127, 120148065, 120149086, 120149412, 120149747, 120151748, 120154673, 120155024, 120156509, 120157811, 120157908, 120157967, 120160488, 120167703, 120169502, 120170858, 120172768, 120174806, 120176460, 120177365, 120177647, 120177985, 120180794, 120181691, 120182087, 120182265, 120183416, 120184897, 120186415, 120187438, 120190163, 120191645, 120197928, 120203702, 120205289, 120206729, 120207482, 120209654, 120210881, 120213760, 120214150, 120214393, 120215938, 120217517, 120219383.
  Phosphatidylethanolamine <=> Phosphatidate. Phosphatidylethanolamine + H2O <=> Ethanolamine + Phosphatidate (R02051, EC 3.1.4.4). Catalysed by phospholipase D1/2: 120117372, 120118705, 120122047, 120125442, 120130589, 120132987, 120138139, 120140048, 120141143, 120141590, 120145804, 120146759, 120157584, 120159148, 120169945, 120175849, 120181559, 120187473, 120189578, 120195251, 120196105, 120207218, 120213065, 120214315, 120217446, 120219068; phospholipase D3/4: 120130309, 120132825, 120207771.
  Phosphatidylethanolamine <=> Phosphatidylserine. Phosphatidylethanolamine + L-Serine <=> Phosphatidylserine + Ethanolamine (R07376, EC 2.7.8.29). Catalysed by phosphatidylserine synthase 2: 120121952, 120142060, 120143821, 120184248, 120197936, 120216107.
  CDP-diacylglycerol <=> Phosphatidylglycerophosphate. CDP-diacylglycerol + sn-Glycerol 3-phosphate <=> CMP + Phosphatidylglycerophosphate (R01801, EC 2.7.8.5). Catalysed by CDP-diacylglycerol---glycerol-3-phosphate 3-phosphatidyltransferase: 120116760, 120128924, 120153974, 120155398, 120161782, 120187484.
  Phosphatidylglycerophosphate <=> Phosphatidylglycerol. Phosphatidylglycerophosphate + H2O <=> Phosphatidylglycerol + Orthophosphate (R02029, EC 3.1.3.27). Catalysed by phosphatidylglycerophosphatase: 120162857.
  CDP-diacylglycerol + Phosphatidylglycerol <=> Cardiolipin. Phosphatidylglycerol + CDP-diacylglycerol <=> Cardiolipin + CMP (R02030, EC 2.7.8.41). Catalysed by cardiolipin synthase (CMP-forming): 120119952, 120151709.
  D-Glucose 6-phosphate <=> D-Glucose. ATP + D-Glucose <=> ADP + D-Glucose 6-phosphate (R00299, EC 2.7.1.1). Catalysed by hexokinase: 120117495, 120133330, 120137552, 120140767, 120162549, 120164737, 120166331, 120168977, 120169916, 120212320.
  D-Glucose 6-phosphate <=> D-Fructose 6-phosphate (R00771, EC 5.3.1.9). Catalysed by glucose-6-phosphate isomerase: 120138947, 120154291, 120160851, 120176319, 120191049, 120193921, 120195320, 120198243.
  D-Glucose 6-phosphate <=> 1D-myo-Inositol 3-phosphate (R07324, EC 5.5.1.4). Catalysed by myo-inositol-1-phosphate synthase: 120122412, 120138169, 120216437.
  Lactosylceramide <=> Glucosylceramide. Lactosylceramide + H2O <=> Glucosylceramide + D-Galactose (R03355, EC 3.2.1.23). Catalysed by beta-galactosidase: 120147185, 120196108; beta-galactosidase: 120190373, 120195115.
  Lactosylceramide sulfate <=> Gangliotriaosylceramide-II3 sulfate. Gangliotriaosylceramide-II3 sulfate + H2O <=> Lactosylceramide sulfate + N-Acetyl-D-galactosamine (R12963, EC 3.2.1.52). Catalysed by hexosaminidase: 120153695, 120155016, 120156182, 120185441, 120187327, 120189710, 120206980.
  Glutathione <=> Cys-Gly. Glutathione + H2O <=> Cys-Gly + L-Glutamate (R00494, EC 3.4.19.13). Catalysed by gamma-glutamyltranspeptidase / glutathione hydrolase / leukotriene-C4 hydrolase: 120124228, 120136233, 120180101, 120181639, 120184608, 120192341.
  Cys-Gly <=> Glycine + L-Cysteine. Cys-Gly + H2O <=> L-Cysteine + Glycine (R00899, EC 3.4.11.1, 3.4.11.2). Catalysed by leucyl aminopeptidase: 120132224; aminopeptidase N: 120163577.
  Glutathione <=> (5-L-Glutamyl)-L-amino acid. Glutathione + L-Amino acid <=> Cys-Gly + (5-L-Glutamyl)-L-amino acid (R01262, EC 2.3.2.2). Catalysed by gamma-glutamyltranspeptidase / glutathione hydrolase / leukotriene-C4 hydrolase: 120124228, 120136233, 120180101, 120181639, 120184608, 120192341.
  (5-L-Glutamyl)-L-amino acid <=> 5-Oxoproline. (5-L-Glutamyl)-L-amino acid <=> 5-Oxoproline + L-Amino acid (R03749, EC 4.3.2.9). Catalysed by gamma-glutamylcyclotransferase, plant: 120150067, 120173541, 120212226.
  Glutathione <=> R-S-Glutathione. RX + Glutathione <=> Halide + R-S-Glutathione (R03522, EC 2.5.1.18). Catalysed by glutathione S-transferase: 120113440, 120113929, 120114394, 120115937, 120115997, 120116967, 120120918, 120123327, 120124001, 120124002, 120124003, 120124527, 120126056, 120127041, 120127044, 120127294, 120127359, 120128237, 120128414, 120129138, 120129183, 120130654, 120132506, 120133066, 120133437, 120136756, 120137306, 120137999, 120138018, 120138122, 120141147, 120143346, 120143726, 120146091, 120146725, 120146900, 120146901, 120150197, 120150795, 120151116, 120152355, 120153046, 120153113, 120153391, 120153798, 120155324, 120158208, 120159250, 120159256, 120161046, 120161090, 120161842, 120161854, 120162465, 120162466, 120162467, 120162468, 120162917, 120164477, 120164561, 120164637, 120165737, 120166210, 120169236, 120170114, 120173712, 120176932, 120176944, 120176955, 120176956, 120179811, 120182047, 120182818, 120184018, 120186860, 120188282, 120188283, 120190712, 120193043, 120193624, 120196802, 120197944, 120198568, 120198569, 120199638, 120199639, 120199717, 120200047, 120202715, 120205220, 120206185, 120207476, 120208244, 120212105, 120214138, 120218236, 120218237, 120218642, 120219424; glutathione dehydrogenase/transferase: 120115371, 120140101, 120161231, 120182767, 120205539, 120213283.
  R-S-Glutathione <=> R-S-Cysteinylglycine. R-S-Glutathione + H2O <=> R-S-Cysteinylglycine + L-Glutamate (R03916, EC 2.3.2.2). Catalysed by gamma-glutamyltranspeptidase / glutathione hydrolase / leukotriene-C4 hydrolase: 120124228, 120136233, 120180101, 120181639, 120184608, 120192341.
  R-S-Cysteinylglycine <=> S-Substituted L-cysteine. R-S-Cysteinylglycine + H2O <=> S-Substituted L-cysteine + Glycine (R04951, EC 3.4.11.1, 3.4.11.2). Catalysed by leucyl aminopeptidase: 120132224; aminopeptidase N: 120163577.
  Glutathione disulfide <=> Glutathione. 2 Glutathione + NADP+ <=> Glutathione disulfide + NADPH + H+ (R00115, EC 1.8.1.7). Catalysed by glutathione reductase (NADPH): 120119344, 120138814, 120143563, 120152638, 120178334, 120179988.
  Glutathione disulfide <=> Glutathione. Hydrogen peroxide + 2 Glutathione <=> Glutathione disulfide + 2 H2O (R00274, EC 1.11.1.9). Catalysed by glutathione peroxidase: 120114396, 120117401, 120122298, 120140063, 120150950, 120155239, 120165157, 120172086, 120188932, 120197489, 120199713, 120207774, 120214312.
  Glutathione disulfide <=> Glutathione. 2 Glutathione + ROOH <=> Glutathione disulfide + H2O + ROH (R12578, EC 1.11.1.27). Catalysed by peroxiredoxin 6: 120127286, 120209565.
  Paragloboside <=> IV4Gala-nLc4-Cer. UDP-D-galactose + Paragloboside <=> UDP + IV4Gala-nLc4-Cer (R11375, EC 2.4.1.228). Catalysed by lactosylceramide 4-alpha-galactosyltransferase: 120116033, 120116043, 120127770, 120135665, 120137300, 120137373, 120150946, 120151050, 120170731, 120189331, 120197812, 120202822.
  Dolichyl diphosphate <=> Dolichyl phosphate. Dolichyl diphosphate + H2O <=> Dolichyl phosphate + Orthophosphate (R01004, EC 3.6.1.43). Catalysed by dolichyldiphosphatase: 120113796, 120153805, 120185769, 120188223.
  Peptide <=> L-Proline. Peptide + H2O <=> L-Proline + Peptide (R00135, EC 3.4.11.5). Catalysed by proline iminopeptidase: 120182445.
  Pyridoxal <=> Pyridoxal phosphate. Pyridoxal phosphate + H2O <=> Pyridoxal + Orthophosphate (R00173, EC 3.1.3.74). Catalysed by pyridoxal phosphate phosphatase PHOSPHO2: 120131746, 120131864, 120133323, 120134002, 120137604, 120148567, 120154758, 120166436, 120179683, 120190379, 120193863, 120194112, 120194484, 120210249.
  P1,P3-Bis(5'-adenosyl) triphosphate <=> ADP. P1,P3-Bis(5'-adenosyl) triphosphate + H2O <=> ADP + AMP (R00187, EC 3.6.1.29). Catalysed by bis(5'-adenosyl)-triphosphatase: 120137709, 120139663, 120201094.
  L-Asparagine <=> L-Aspartate. L-Asparagine + H2O <=> L-Aspartate + Ammonia (R00485, EC 3.5.1.1). Catalysed by L-asparaginase / beta-aspartyl-peptidase: 120118680, 120121297, 120129228, 120155686, 120157566, 120160360, 120176814, 120182369, 120200079, 120202091.
  Formamide <=> Ammonia. Formamide + H2O <=> Formate + Ammonia (R00524, EC 3.5.1.49). Catalysed by formamidase: 120140540.
  L-Asparagine <=> L-Aspartate. ATP + L-Aspartate + L-Glutamine + H2O <=> AMP + Diphosphate + L-Asparagine + L-Glutamate (R00578, EC 6.3.5.4). Catalysed by asparagine synthase (glutamine-hydrolysing): 120122935, 120130886, 120142213, 120144086, 120161542, 120168111, 120210186.
  ITP <=> IDP. ITP + H2O <=> IDP + Orthophosphate (R00719, EC 3.6.1.5). Catalysed by apyrase: 120170968, 120181206, 120203343; apyrase: 120117904, 120121520, 120154958, 120161703, 120164950, 120185305, 120206991, 120208982, 120213085.
  IDP <=> IMP. IDP + H2O <=> IMP + Orthophosphate (R00961, EC 3.6.1.5). Catalysed by apyrase: 120170968, 120181206, 120203343; apyrase: 120117904, 120121520, 120154958, 120161703, 120164950, 120185305, 120206991, 120208982, 120213085.
  ITP <=> IMP. ITP + H2O <=> IMP + Diphosphate (R00720, EC 3.6.1.66). Catalysed by XTP/dITP diphosphohydrolase: 120197966, 120213572.
  ITP <=> IDP. ATP + IDP <=> ADP + ITP (R00722, EC 2.7.4.6). Catalysed by nucleoside-diphosphate kinase: 120128525, 120135017, 120161167, 120178560, 120191915, 120199563, 120202575, 120206545, 120213963.
  Ethanol <=> Acetaldehyde. Ethanol + NADP+ <=> Acetaldehyde + NADPH + H+ (R00746, EC 1.1.1.2). Catalysed by alcohol dehydrogenase (NADP+): 120121965, 120128777, 120137272, 120137381, 120142427, 120143165, 120150858, 120150998, 120188171, 120202826, 120203741, 120215170.
  Ethanol <=> Acetaldehyde. Ethanol + NAD+ <=> Acetaldehyde + NADH + H+ (R00754, EC 1.1.1.1). Catalysed by alcohol dehydrogenase: 120116102, 120117310, 120174082, 120201303, 120207864; S-(hydroxymethyl)glutathione dehydrogenase / alcohol dehydrogenase: 120126391, 120126901, 120130111, 120152149, 120153274, 120160738, 120165305, 120195178, 120198044, 120211002, 120211005; alcohol dehydrogenase class-P: 120155677, 120155867, 120155933, 120155934, 120210985, 120218544.
  2-(alpha-Hydroxyethyl)thiamine diphosphate <=> Acetaldehyde. Acetaldehyde + Thiamin diphosphate <=> 2-(alpha-Hydroxyethyl)thiamine diphosphate (R00755, EC 4.1.1.1). Catalysed by pyruvate decarboxylase: 120121808, 120131654, 120135446, 120145675, 120175465, 120191969, 120204540.
  Sucrose 6'-phosphate <=> UDP-glucose. UDP-glucose + D-Fructose 6-phosphate <=> UDP + Sucrose 6'-phosphate (R00766, EC 2.4.1.14). Catalysed by sucrose-phosphate synthase: 120129988, 120132739, 120169261, 120182331, 120192245, 120200453, 120201922.
  D-Sorbitol <=> D-Fructose. D-Sorbitol + NAD+ <=> D-Fructose + NADH + H+ (R00875, EC 1.1.1.14). Catalysed by L-iditol 2-dehydrogenase: 120118703, 120139874, 120168479, 120172149, 120211689.
  Dolichyl phosphate D-mannose <=> GDP-mannose + Dolichyl phosphate. GDP-mannose + Dolichyl phosphate <=> GDP + Dolichyl phosphate D-mannose (R01009, EC 2.4.1.83). Catalysed by dolichol-phosphate mannosyltransferase: 120157225, 120160743, 120197977; dolichol-phosphate mannosyltransferase subunit 3: 120165114.
  D-Ribose <=> D-Ribose 5-phosphate. ATP + D-Ribose <=> ADP + D-Ribose 5-phosphate (R01051, EC 2.7.1.15). Catalysed by ribokinase: 120149763, 120184894.
  ADP-ribose <=> D-Ribose 5-phosphate. ADP-ribose + H2O <=> AMP + D-Ribose 5-phosphate (R01054, EC 3.6.1.13, 3.6.1.53). Catalysed by manganese-dependent ADP-ribose/CDP-alcohol diphosphatase: 120122201, 120155034, 120155035; ADP-ribose/FAD diphosphatase: 120202029.
  L-Asparagine <=> 3-Cyano-L-alanine. L-Asparagine <=> 3-Cyano-L-alanine + H2O (R01267, EC 3.5.5.4, 4.2.1.65). Catalysed by beta-cyano-L-alanine hydratase/nitrilase: 120134849, 120150234, 120165813.
  Nicotinamide-beta-riboside <=> Nicotinamide. Nicotinamide-beta-riboside + H2O <=> Nicotinamide + D-Ribose (R01273, EC 3.2.2.3). Catalysed by uridine nucleosidase: 120137254, 120180860, 120188093, 120214524.
  2-Oxosuccinamate <=> Oxaloacetate. 2-Oxosuccinamate + H2O <=> Oxaloacetate + Ammonia (R00348, EC 3.5.1.3). Catalysed by omega-amidase: 120157231, 120167876.
  Phenyllactate <=> Phenylpyruvate. Phenyllactate + NAD+ <=> Phenylpyruvate + NADH + H+ (R01370, EC 1.1.1.237). Catalysed by hydroxyphenylpyruvate reductase: 120131849, 120195953, 120204201.
  Phenyllactate <=> Phenylpyruvate. Phenyllactate + NADP+ <=> Phenylpyruvate + NADPH + H+ (R01371, EC 1.1.1.237). Catalysed by hydroxyphenylpyruvate reductase: 120131849, 120195953, 120204201.
  Acyl-[acyl-carrier protein] <=> trans-2,3-Dehydroacyl-[acyl-carrier protein]. Acyl-[acyl-carrier protein] + NADP+ <=> trans-2,3-Dehydroacyl-[acyl-carrier protein] + NADPH + H+ (R01404, EC 1.3.1.10, 1.3.1.-). Catalysed by enoyl-[acyl-carrier protein] reductase I: 120136656, 120142438, 120169579, 120170322, 120177774; mitochondrial enoyl-[acyl-carrier protein] reductase / trans-2-enoyl-CoA reductase: 120160066.
  1,4-beta-D-Xylan <=> D-Xylose. D-Xylose + 1,4-beta-D-Xylan <=> 1,4-beta-D-Xylan + H2O (R01433, EC 3.2.1.37). Catalysed by xylan 1,4-beta-xylosidase: 120115888, 120150901, 120175585, 120176413, 120188383, 120214964.
  D-Xylose <=> D-Xylulose (R01432, EC 5.3.1.5). Catalysed by xylose isomerase: 120147187, 120180544.
  alpha-D-Xylose 1-phosphate <=> UDP-D-xylose. UTP + alpha-D-Xylose 1-phosphate <=> Diphosphate + UDP-D-xylose (R01471, EC 2.7.7.64). Catalysed by UDP-sugar pyrophosphorylase: 120207178.
  Deoxycytidine <=> dCMP. dCMP + H2O <=> Deoxycytidine + Orthophosphate (R01664, EC 3.1.3.5, 3.1.3.89). Catalysed by 5'/3'-nucleotidase: 120119314, 120137549, 120146924, 120151159, 120169414, 120179682, 120196130, 120210269; 5'-deoxynucleotidase: 120124145, 120192650, 120201378, 120203359.
  Butanoic acid <=> Butanoyl-CoA. ATP + Butanoic acid + CoA <=> AMP + Diphosphate + Butanoyl-CoA (R01176, EC 6.2.1.2). Catalysed by acetate/butyrate---CoA ligase: 120115205, 120213080, 120218463.
  Pyridoxal <=> Pyridoxine. Pyridoxine + NADP+ <=> Pyridoxal + NADPH + H+ (R01708, EC 1.1.1.65). Catalysed by pyridoxine 4-dehydrogenase: 120117467, 120207851.
  Pyridoxal <=> Pyridoxamine. Pyridoxamine + H2O + Oxygen <=> Pyridoxal + Ammonia + Hydrogen peroxide (R01710, EC 1.4.3.5). Catalysed by pyridoxamine 5'-phosphate oxidase: 120186202, 120188937.
  Pyridoxal <=> Pyridoxine. Pyridoxine + Oxygen <=> Pyridoxal + Hydrogen peroxide (R01711, EC 1.4.3.5). Catalysed by pyridoxamine 5'-phosphate oxidase: 120186202, 120188937.
  (R)-S-Lactoylglutathione <=> (R)-Lactate. (R)-S-Lactoylglutathione + H2O <=> Glutathione + (R)-Lactate (R01736, EC 3.1.2.6). Catalysed by hydroxyacylglutathione hydrolase: 120128212, 120139637, 120169408, 120175147, 120185449, 120212698, 120217917.
  ADP-ribose <=> alpha-D-Ribose 1-phosphate. ADP-ribose + H2O <=> alpha-D-Ribose 1-phosphate + AMP (R01885, EC 3.6.1.21). Catalysed by ADP-sugar diphosphatase: 120135219.
  D-Glucosamine <=> D-Glucosamine 6-phosphate. ATP + D-Glucosamine <=> ADP + D-Glucosamine 6-phosphate (R01961, EC 2.7.1.1). Catalysed by hexokinase: 120117495, 120133330, 120137552, 120140767, 120162549, 120164737, 120166331, 120168977, 120169916, 120212320.
  O-Acetyl-L-homoserine <=> L-Homocysteine. O-Acetyl-L-homoserine + Thiosulfate + Thioredoxin + H+ <=> L-Homocysteine + Sulfite + Thioredoxin disulfide + Acetate (R02026). Catalysed by cystathionine gamma-synthase: 120131071, 120146404, 120147413.
  Imidazole-4-acetaldehyde <=> Imidazole-4-acetate. Imidazole-4-acetaldehyde + NAD+ + H2O <=> Imidazole-4-acetate + NADH + H+ (R04065, EC 1.2.1.3). Catalysed by aldehyde dehydrogenase (NAD+): 120118950, 120141783, 120147759, 120154301, 120155773, 120167162, 120176196, 120180352, 120184084, 120184297, 120184635, 120186543, 120192772, 120193972, 120195352, 120200894, 120201450, 120216100, 120218579; aldehyde dehydrogenase family 7 member A1: 120217774.
  5alpha-Pregnane-3,20-dione <=> Progesterone. 5alpha-Pregnane-3,20-dione + NADP+ <=> Progesterone + NADPH + H+ (R02208, EC 1.3.1.22). Catalysed by 3-oxo-5-alpha-steroid 4-dehydrogenase 3 / polyprenol reductase: 120216328.
  Arachidonate <=> Phosphatidylcholine. Phosphatidylcholine + H2O <=> 1-Acyl-sn-glycero-3-phosphocholine + Arachidonate (R01317, EC 3.1.1.4). Catalysed by secretory phospholipase A2: 120175615, 120182194, 120219081; TAG lipase / steryl ester hydrolase / phospholipase A2 / LPA acyltransferase: 120113841, 120153911, 120185477.
  Nicotinamide-beta-riboside <=> Nicotinamide D-ribonucleotide. Nicotinamide D-ribonucleotide + H2O <=> Nicotinamide-beta-riboside + Orthophosphate (R02323, EC 3.1.3.5). Catalysed by 5'/3'-nucleotidase: 120119314, 120137549, 120146924, 120151159, 120169414, 120179682, 120196130, 120210269.
  Nicotinamide D-ribonucleotide <=> NAD+. NAD+ + H2O <=> AMP + Nicotinamide D-ribonucleotide (R00103, EC 3.6.1.22, 3.6.1.9). Catalysed by ectonucleotide pyrophosphatase/phosphodiesterase family member 1/3: 120124232, 120166625, 120192315, 120203894, 120218799; NAD+ diphosphatase: 120144538, 120161715, 120179360.
  Nicotinamide D-ribonucleotide <=> NAD+. ATP + Nicotinamide D-ribonucleotide <=> Diphosphate + NAD+ (R00137, EC 2.7.7.1, 2.7.7.18). Catalysed by nicotinamide mononucleotide adenylyltransferase: 120179863, 120189324.
  Deoxycytidine <=> Deoxyuridine. Deoxycytidine + H2O <=> Deoxyuridine + Ammonia (R02485, EC 3.5.4.5). Catalysed by cytidine deaminase: 120134117, 120166619, 120203895, 120218797.
  Deoxyuridine <=> dUMP. ATP + Deoxyuridine <=> ADP + dUMP (R02099, EC 2.7.1.21). Catalysed by thymidine kinase: 120133219, 120151269, 120217198.
  Deoxyuridine <=> dUMP. dUMP + H2O <=> Deoxyuridine + Orthophosphate (R02102, EC 3.1.3.5, 3.1.3.89). Catalysed by 5'/3'-nucleotidase: 120119314, 120137549, 120146924, 120151159, 120169414, 120179682, 120196130, 120210269; 5'-deoxynucleotidase: 120124145, 120192650, 120201378, 120203359.
  Cinnamaldehyde <=> Cinnamoyl-CoA. Cinnamaldehyde + CoA + NADP+ <=> Cinnamoyl-CoA + NADPH + H+ (R02506, EC 1.2.1.44). Catalysed by cinnamoyl-CoA reductase: 120131893, 120133511.
  Cinnamoyl-CoA <=> trans-Cinnamate. ATP + trans-Cinnamate + CoA <=> AMP + Diphosphate + Cinnamoyl-CoA (R02255, EC 6.2.1.12). Catalysed by 4-coumarate--CoA ligase: 120113473, 120114833, 120117426, 120132287, 120133523, 120142305, 120148518, 120149158, 120151956, 120157125, 120162635, 120164194, 120172260, 120175142, 120195137, 120196330, 120200224, 120205934, 120213531, 120215388, 120219580.
  (R)-S-Lactoylglutathione <=> Methylglyoxal. (R)-S-Lactoylglutathione <=> Glutathione + Methylglyoxal (R02530, EC 4.4.1.5). Catalysed by lactoylglutathione lyase: 120114515, 120114579, 120114584, 120124265, 120142307, 120143220, 120149742, 120151714, 120176764, 120180710, 120192297, 120204400, 120217602.
  Prostaglandin F2alpha <=> Prostaglandin E2. Prostaglandin F2alpha + NADP+ <=> Prostaglandin E2 + NADPH + H+ (R02581, EC 1.1.1.184, 1.1.1.189). Catalysed by carbonyl reductase 1: 120132768, 120137902, 120139469, 120169438, 120189910, 120210623, 120219235.
  Prostaglandin E2 <=> Prostaglandin H2. Prostaglandin H2 <=> Prostaglandin E2 (R02265, EC 5.3.99.3). Catalysed by microsomal prostaglandin-E synthase 2: 120136985, 120163106, 120166108.

This pathway is Metabolic pathways - Hibiscus syriacus (Rose-of-Sharon).
KEGG pathway hsyr01100
